Metabolic pathways - Erythrobacter mangrovi (part 4 of 7)
KEGG pathway emv01100
Organism: Erythrobacter mangrovi (Prokaryotes > Bacteria > Alphaproteobacteria > Erythrobacter)
Genes are placed on KEGG's reference pathway by orthology. The organism may not use every step.
Only part of this genome's gene assignments is listed here.

C5 isoprenoid biosynthesis, non-mevalonate pathway (module M00096, partly present)
Step 4: 4-(Cytidine 5'-diphospho)-2-C-methyl-D-erythritol <=> 2-Phospho-4-(cytidine 5'-diphospho)-2-C-methyl-D-erythritol. 4-(Cytidine 5'-diphospho)-2-C-methyl-D-erythritol + ATP <=> 2-Phospho-4-(cytidine 5'-diphospho)-2-C-methyl-D-erythritol + ADP (R05634, EC 2.7.1.148). Catalysed by 4-diphosphocytidyl-2-C-methyl-D-erythritol kinase: HQR01_10185.
Step 5: 2-Phospho-4-(cytidine 5'-diphospho)-2-C-methyl-D-erythritol <=> 2-C-Methyl-D-erythritol 2,4-cyclodiphosphate. 2-Phospho-4-(cytidine 5'-diphospho)-2-C-methyl-D-erythritol <=> 2-C-Methyl-D-erythritol 2,4-cyclodiphosphate + CMP (R05637, EC 4.6.1.12). Catalysed by 2-C-methyl-D-erythritol 4-phosphate cytidylyltransferase / 2-C-methyl-D-erythritol 2,4-cyclodiphosphate synthase: HQR01_09665.
Step 6: 2-C-Methyl-D-erythritol 2,4-cyclodiphosphate <=> 1-Hydroxy-2-methyl-2-butenyl 4-diphosphate. 2-C-Methyl-D-erythritol 2,4-cyclodiphosphate + 2 Reduced ferredoxin <=> 1-Hydroxy-2-methyl-2-butenyl 4-diphosphate + H2O + 2 Oxidized ferredoxin (R08689, EC 1.17.7.1). Catalysed by (E)-4-hydroxy-3-methylbut-2-enyl-diphosphate synthase: ispG (HQR01_03760). Alternatively: 1-Hydroxy-2-methyl-2-butenyl 4-diphosphate + H2O + Oxidized flavodoxin <=> 2-C-Methyl-D-erythritol 2,4-cyclodiphosphate + Reduced flavodoxin (R10859, EC 1.17.7.3). Catalysed by (E)-4-hydroxy-3-methylbut-2-enyl-diphosphate synthase: ispG.
Step 7: 1-Hydroxy-2-methyl-2-butenyl 4-diphosphate <=> Isopentenyl diphosphate. 1-Hydroxy-2-methyl-2-butenyl 4-diphosphate + 2 Reduced ferredoxin + 2 H+ <=> Isopentenyl diphosphate + 2 Oxidized ferredoxin + H2O (R05884, EC 1.17.7.4). Catalysed by 4-hydroxy-3-methylbut-2-en-1-yl diphosphate reductase: ispH (HQR01_01635).
Step 8: Isopentenyl diphosphate <=> Dimethylallyl diphosphate. Reaction R01123.

Pimeloyl-ACP biosynthesis, BioC-BioH pathway, malonyl-ACP => pimeloyl-ACP (module M00572, partly present)
Step 1: Malonyl-[acyl-carrier protein] <=> Malonyl-[acp] methyl ester. Reaction R09543.
Step 2: Malonyl-[acp] methyl ester <=> 3-Ketoglutaryl-[acp] methyl ester. Malonyl-[acp] methyl ester + Malonyl-[acyl-carrier protein] <=> 3-Ketoglutaryl-[acp] methyl ester + CO2 + Acyl-carrier protein (R10115, EC 2.3.1.179). Catalysed by 3-oxoacyl-[acyl-carrier-protein] synthase II: fabF.
Step 3: 3-Ketoglutaryl-[acp] methyl ester <=> 3-Hydroxyglutaryl-[acp] methyl ester. 3-Ketoglutaryl-[acp] methyl ester + NADPH + H+ <=> 3-Hydroxyglutaryl-[acp] methyl ester + NADP+ (R10116, EC 1.1.1.100). Catalysed by 3-oxoacyl-[acyl-carrier protein] reductase: HQR01_10435, fabG, HQR01_10705, HQR01_14540.
Step 4: 3-Hydroxyglutaryl-[acp] methyl ester <=> Enoylglutaryl-[acp] methyl ester. 3-Hydroxyglutaryl-[acp] methyl ester <=> Enoylglutaryl-[acp] methyl ester + H2O (R10117, EC 4.2.1.59). Catalysed by 3-hydroxyacyl-[acyl-carrier-protein] dehydratase: fabZ.
Step 5: Enoylglutaryl-[acp] methyl ester <=> Glutaryl-[acp] methyl ester. Enoylglutaryl-[acp] methyl ester + NADPH + H+ <=> Glutaryl-[acp] methyl ester + NADP+ (R10118, EC 1.3.1.10). Catalysed by enoyl-[acyl-carrier protein] reductase I: fabI.
Step 6: Glutaryl-[acp] methyl ester <=> 3-Ketopimeloyl-[acp] methyl ester. Glutaryl-[acp] methyl ester + Malonyl-[acyl-carrier protein] <=> 3-Ketopimeloyl-[acp] methyl ester + CO2 + Acyl-carrier protein (R10119, EC 2.3.1.179). Catalysed by 3-oxoacyl-[acyl-carrier-protein] synthase II: fabF.
Step 7: 3-Ketopimeloyl-[acp] methyl ester <=> 3-Hydroxypimeloyl-[acp] methyl ester. 3-Ketopimeloyl-[acp] methyl ester + NADPH + H+ <=> 3-Hydroxypimeloyl-[acp] methyl ester + NADP+ (R10120, EC 1.1.1.100). Catalysed by 3-oxoacyl-[acyl-carrier protein] reductase: HQR01_10435, fabG, HQR01_10705, HQR01_14540.
Step 8: 3-Hydroxypimeloyl-[acp] methyl ester <=> Enoylpimeloyl-[acp] methyl ester. 3-Hydroxypimeloyl-[acp] methyl ester <=> Enoylpimeloyl-[acp] methyl ester + H2O (R10121, EC 4.2.1.59). Catalysed by 3-hydroxyacyl-[acyl-carrier-protein] dehydratase: fabZ.
Step 9: Enoylpimeloyl-[acp] methyl ester <=> Pimeloyl-[acyl-carrier protein] methyl ester. Enoylpimeloyl-[acp] methyl ester + NADPH + H+ <=> Pimeloyl-[acyl-carrier protein] methyl ester + NADP+ (R10122, EC 1.3.1.10). Catalysed by enoyl-[acyl-carrier protein] reductase I: fabI.
Step 10: Pimeloyl-[acyl-carrier protein] methyl ester <=> Pimeloyl-[acyl-carrier protein]. Reaction R09725.

Siroheme biosynthesis, glutamyl-tRNA => siroheme (module M00846, partly present)
Step 1: L-Glutamyl-tRNA(Glu) <=> (S)-4-Amino-5-oxopentanoate. Reaction R04109.
Step 2: (S)-4-Amino-5-oxopentanoate <=> 5-Aminolevulinate. Reaction R02272 (HQR01_08185), as in step 3 of module M00121.
Step 3: 5-Aminolevulinate <=> Porphobilinogen. Reaction R00036 (hemB), as in step 4 of module M00121.
Step 4: Porphobilinogen <=> Hydroxymethylbilane. Reaction R00084 (hemC), as in step 5 of module M00121.
Step 5: Hydroxymethylbilane <=> Uroporphyrinogen III. Reaction R03165 (HQR01_14425), as in step 6 of module M00121.
Step 6: Uroporphyrinogen III <=> Precorrin 2. 2 S-Adenosyl-L-methionine + Uroporphyrinogen III <=> 2 S-Adenosyl-L-homocysteine + Precorrin 2 (R03194, EC 2.1.1.107). Catalysed by uroporphyrin-III C-methyltransferase / precorrin-2 dehydrogenase / sirohydrochlorin ferrochelatase: HQR01_01115; uroporphyrin-III C-methyltransferase: cobA (HQR01_01310), cobA (HQR01_12900).
Step 7: Precorrin 2 <=> Sirohydrochlorin. Precorrin 2 + NAD+ <=> Sirohydrochlorin + NADH + H+ (R03947, EC 1.3.1.76). Catalysed by uroporphyrin-III C-methyltransferase / precorrin-2 dehydrogenase / sirohydrochlorin ferrochelatase: HQR01_01115.
Step 8: Sirohydrochlorin <=> Siroheme. Siroheme + 2 H+ <=> Fe2+ + Sirohydrochlorin (R02864, EC 4.99.1.4). Catalysed by uroporphyrin-III C-methyltransferase / precorrin-2 dehydrogenase / sirohydrochlorin ferrochelatase: HQR01_01115.

PreQ1 biosynthesis, GTP => 7-Aminomethyl-7-deazaguanine (module M00988, partly present)
Step 1: GTP <=> Formamidopyrimidine nucleoside triphosphate. Reaction R00428 (folE), as in step 1 of module M00126.
Step 2: Formamidopyrimidine nucleoside triphosphate <=> 2,5-Diaminopyrimidine nucleoside triphosphate. Reaction R05046 (folE), as in step 2 of module M00126.
Step 3: 2,5-Diaminopyrimidine nucleoside triphosphate <=> 2,5-Diamino-6-(5'-triphosphoryl-3',4'-trihydroxy-2'-oxopentyl)-amino-4-oxopyrimidine. Reaction R05048 (folE), as in step 3 of module M00126.
Step 4: 2,5-Diamino-6-(5'-triphosphoryl-3',4'-trihydroxy-2'-oxopentyl)-amino-4-oxopyrimidine <=> 7,8-Dihydroneopterin 3'-triphosphate. Reaction R04639 (folE), as in step 4 of module M00126.
Step 5: 7,8-Dihydroneopterin 3'-triphosphate <=> 6-Carboxy-5,6,7,8-tetrahydropterin. Reaction R09959.
Step 6: 6-Carboxy-5,6,7,8-tetrahydropterin <=> 7-Carboxy-7-carbaguanine. 6-Carboxy-5,6,7,8-tetrahydropterin <=> 7-Carboxy-7-carbaguanine + Ammonia (R10002, EC 4.3.99.3). Catalysed by 7-carboxy-7-deazaguanine synthase: HQR01_01895.
Step 7: 7-Carboxy-7-carbaguanine <=> 7-Cyano-7-carbaguanine. 2 ATP + Ammonia + 7-Carboxy-7-carbaguanine <=> 2 AMP + 2 Diphosphate + 7-Cyano-7-carbaguanine (R09978, EC 6.3.4.20). Catalysed by 7-cyano-7-deazaguanine synthase: queC (HQR01_06445).
Step 8: 7-Cyano-7-carbaguanine <=> 7-Aminomethyl-7-carbaguanine. 7-Aminomethyl-7-carbaguanine + 2 NADP+ <=> 7-Cyano-7-carbaguanine + 2 NADPH + 2 H+ (R07605, EC 1.7.1.13). Catalysed by 7-cyano-7-deazaguanine reductase: queF (HQR01_01335).

NAD biosynthesis, tryptophan => quinolinate => NAD (module M00912, partly present)
Step 1: L-Tryptophan <=> L-Formylkynurenine. L-Tryptophan + Oxygen <=> L-Formylkynurenine (R00678, EC 1.13.11.11). Catalysed by tryptophan 2,3-dioxygenase: HQR01_06580.
Step 2: L-Formylkynurenine <=> L-Kynurenine. L-Formylkynurenine + H2O <=> Formate + L-Kynurenine (R01959, EC 3.5.1.9). Catalysed by arylformamidase: HQR01_01155; arylformamidase: kynB (HQR01_06585).
Step 3: L-Kynurenine <=> 3-Hydroxy-L-kynurenine. Reaction R01960.
Step 4: 3-Hydroxy-L-kynurenine <=> 3-Hydroxyanthranilate. 3-Hydroxy-L-kynurenine + H2O <=> 3-Hydroxyanthranilate + L-Alanine (R02668, EC 3.7.1.3). Catalysed by kynureninase: kynU (HQR01_06590).
Step 5: 3-Hydroxyanthranilate <=> 2-Amino-3-carboxymuconate semialdehyde. Reaction R02665.
Step 6: 2-Amino-3-carboxymuconate semialdehyde <=> Quinolinate. Quinolinate + H2O <=> 2-Amino-3-carboxymuconate semialdehyde (R04293). Non-enzymatic.
Step 7: Quinolinate <=> Nicotinate D-ribonucleotide. Reaction R03348 (nadC), as in step 3 of module M00115.
Step 8: Nicotinate D-ribonucleotide <=> Deamino-NAD+. Reaction R03005 (HQR01_05890, HQR01_13270), as in step 4 of module M00115.
Step 9: Deamino-NAD+ <=> NAD+. Reaction R00257 (HQR01_08260), as in step 5 of module M00115.

Thiamine biosynthesis, prokaryotes, AIR (+ DXP/tyrosine) => TMP/TPP (module M00127, partly present)
Step 1: Sulfur-carrier protein <=> Adenylyl-[sulfur-carrier protein]. Reaction R07459.
Step 2: Adenylyl-[sulfur-carrier protein] <=> Thiocarboxy-[sulfur-carrier protein]. Reaction R07461.
Step 3: New starting compound: L-Tyrosine <=> Iminoglycine. Reaction R10246.
Step 4: 1-Deoxy-D-xylulose 5-phosphate + Iminoglycine + Thiocarboxy-[sulfur-carrier protein] <=> 2-[(2R,5Z)-2-Carboxy-4-methylthiazol-5(2H)-ylidene]ethyl phosphate. 1-Deoxy-D-xylulose 5-phosphate + Iminoglycine + Thiocarboxy-[sulfur-carrier protein] <=> 2-[(2R,5Z)-2-Carboxy-4-methylthiazol-5(2H)-ylidene]ethyl phosphate + Sulfur-carrier protein + 2 H2O (R10247, EC 2.8.1.10). Catalysed by thiazole synthase: thiS (HQR01_05535).
Step 5: 2-[(2R,5Z)-2-Carboxy-4-methylthiazol-5(2H)-ylidene]ethyl phosphate <=> 2-(2-Carboxy-4-methylthiazol-5-yl)ethyl phosphate. Reaction R09977.
Step 6: New starting compound: Aminoimidazole ribotide <=> 4-Amino-2-methyl-5-(phosphooxymethyl)pyrimidine. Aminoimidazole ribotide + S-Adenosyl-L-methionine <=> 4-Amino-2-methyl-5-(phosphooxymethyl)pyrimidine + 5'-Deoxyadenosine + L-Methionine + Formate + CO (R03472, EC 4.1.99.17). Catalysed by phosphomethylpyrimidine synthase: thiC (HQR01_03600).
Step 7: 4-Amino-2-methyl-5-(phosphooxymethyl)pyrimidine <=> 4-Amino-5-hydroxymethyl-2-methylpyrimidine diphosphate. ATP + 4-Amino-2-methyl-5-(phosphooxymethyl)pyrimidine <=> ADP + 4-Amino-5-hydroxymethyl-2-methylpyrimidine diphosphate (R04509, EC 2.7.4.7). Catalysed by hydroxymethylpyrimidine/phosphomethylpyrimidine kinase: thiD (HQR01_03135).
Step 8: 4-Amino-5-hydroxymethyl-2-methylpyrimidine diphosphate + 2-(2-Carboxy-4-methylthiazol-5-yl)ethyl phosphate <=> Thiamin monophosphate. 4-Amino-5-hydroxymethyl-2-methylpyrimidine diphosphate + 2-(2-Carboxy-4-methylthiazol-5-yl)ethyl phosphate <=> Thiamin monophosphate + Diphosphate + CO2 (R10712, EC 2.5.1.3). Catalysed by thiamine-phosphate pyrophosphorylase: HQR01_04645, HQR01_08635.
Step 9: Thiamin monophosphate <=> Thiamin diphosphate. ATP + Thiamin monophosphate <=> ADP + Thiamin diphosphate (R00617, EC 2.7.4.16). Catalysed by thiamine-monophosphate kinase: thiL (HQR01_00455).

Ubiquinone biosynthesis, prokaryotes, chorismate (+ polyprenyl-PP) => ubiquinol (module M00117, partly present)
Step 1: Chorismate <=> 4-Hydroxybenzoate. Reaction R01302.
Step 2: 4-Hydroxybenzoate + all-trans-Polyprenyl diphosphate <=> 4-Hydroxy-3-polyprenylbenzoate. all-trans-Polyprenyl diphosphate + 4-Hydroxybenzoate <=> 4-Hydroxy-3-polyprenylbenzoate + Diphosphate (R05000, EC 2.5.1.39). Catalysed by 4-hydroxybenzoate polyprenyltransferase: HQR01_00125.
Step 3: 4-Hydroxy-3-polyprenylbenzoate <=> 2-Polyprenylphenol. Reaction R04985.
Step 4: 2-Polyprenylphenol <=> 2-Polyprenyl-6-hydroxyphenol. Reaction R08768.
Step 5: 2-Polyprenyl-6-hydroxyphenol <=> 2-Polyprenyl-6-methoxyphenol. 2-Polyprenyl-6-hydroxyphenol + S-Adenosyl-L-methionine <=> 2-Polyprenyl-6-methoxyphenol + S-Adenosyl-L-homocysteine (R08769, EC 2.1.1.222). Catalysed by 2-polyprenyl-6-hydroxyphenyl methylase / 3-demethylubiquinone-9 3-methyltransferase: ubiG (HQR01_13285).
Step 6: 2-Polyprenyl-6-methoxyphenol <=> 2-Methoxy-6-all-trans-polyprenyl-1,4-benzoquinol. Reaction R12658.
Step 7: 2-Methoxy-6-all-trans-polyprenyl-1,4-benzoquinol <=> 5-Methoxy-2-methyl-3-(all-trans-polyprenyl)benzene-1,4-diol. S-Adenosyl-L-methionine + 2-Methoxy-6-all-trans-polyprenyl-1,4-benzoquinol <=> S-Adenosyl-L-homocysteine + 5-Methoxy-2-methyl-3-(all-trans-polyprenyl)benzene-1,4-diol (R09737, EC 2.1.1.201). Catalysed by demethylmenaquinone methyltransferase / 2-methoxy-6-polyprenyl-1,4-benzoquinol methylase: HQR01_03920.
Step 8: 5-Methoxy-2-methyl-3-(all-trans-polyprenyl)benzene-1,4-diol <=> 3-Demethylubiquinol. 5-Methoxy-2-methyl-3-(all-trans-polyprenyl)benzene-1,4-diol + Reduced acceptor + Oxygen <=> 3-Demethylubiquinol + Acceptor + H2O (R12067, EC 1.14.99.60). Catalysed by 3-demethoxyubiquinol 3-hydroxylase: HQR01_05920.
Step 9: 3-Demethylubiquinol <=> Ubiquinol. S-Adenosyl-L-methionine + 3-Demethylubiquinol <=> S-Adenosyl-L-homocysteine + Ubiquinol (R12657, EC 2.1.1.64). Catalysed by 2-polyprenyl-6-hydroxyphenyl methylase / 3-demethylubiquinone-9 3-methyltransferase: ubiG.

Pyridoxal phosphate biosynthesis, erythrose-4P => pyridoxal-P (module M00124, partly present)
Step 1: D-Erythrose 4-phosphate <=> 4-Phospho-D-erythronate. Reaction R01825.
Step 2: 4-Phospho-D-erythronate <=> 2-Oxo-3-hydroxy-4-phosphobutanoate. Reaction R04210.
Step 3: 2-Oxo-3-hydroxy-4-phosphobutanoate <=> O-Phospho-4-hydroxy-L-threonine. O-Phospho-4-hydroxy-L-threonine + 2-Oxoglutarate <=> 2-Oxo-3-hydroxy-4-phosphobutanoate + L-Glutamate (R05085, EC 2.6.1.52). Catalysed by phosphoserine aminotransferase: HQR01_01195.
Step 4: O-Phospho-4-hydroxy-L-threonine <=> 2-Amino-3-oxo-4-phosphonooxybutyrate. O-Phospho-4-hydroxy-L-threonine + NAD+ <=> 2-Amino-3-oxo-4-phosphonooxybutyrate + NADH + H+ (R05681, EC 1.1.1.262). Catalysed by 4-hydroxythreonine-4-phosphate dehydrogenase: pdxA (HQR01_02545).
Step 5: 2-Amino-3-oxo-4-phosphonooxybutyrate <=> 3-Amino-2-oxopropyl phosphate. 2-Amino-3-oxo-4-phosphonooxybutyrate <=> 3-Amino-2-oxopropyl phosphate + CO2 (R07406, EC 1.1.1.262). Catalysed by 4-hydroxythreonine-4-phosphate dehydrogenase: pdxA.
Step 6: 3-Amino-2-oxopropyl phosphate <=> Pyridoxine phosphate. 3-Amino-2-oxopropyl phosphate + 1-Deoxy-D-xylulose 5-phosphate <=> Pyridoxine phosphate + Orthophosphate + 2 H2O (R05838, EC 2.6.99.2). Catalysed by pyridoxine 5-phosphate synthase: HQR01_00310.
Step 7: Pyridoxine phosphate <=> Pyridoxal phosphate. Pyridoxine phosphate + Oxygen <=> Hydrogen peroxide + Pyridoxal phosphate (R00278, EC 1.4.3.5). Catalysed by pyridoxamine 5'-phosphate oxidase: pdxH (HQR01_05950).

Ornithine-ammonia cycle (module M00978, partly present)
Step 1: Ammonia <=> L-Glutamine. ATP + L-Glutamate + Ammonia <=> ADP + Orthophosphate + L-Glutamine (R00253, EC 6.3.1.2). Catalysed by glutamine synthetase: glnA (HQR01_01535), HQR01_08175, HQR01_08190.
Step 2: L-Glutamine <=> Carbamoyl phosphate. 2 ATP + L-Glutamine + HCO3- + H2O <=> 2 ADP + Orthophosphate + L-Glutamate + Carbamoyl phosphate (R00575, EC 6.3.5.5). Catalysed by carbamoyl-phosphate synthase large subunit: carB (HQR01_09090); carbamoyl-phosphate synthase small subunit: carA (HQR01_09080).
Step 3: Carbamoyl phosphate <=> L-Citrulline. Reaction R01398 (argF), as in step 1 of module M00844.
Step 4: L-Citrulline <=> N-(L-Arginino)succinate. Reaction R01954 (HQR01_11205), as in step 2 of module M00844.
Step 5: N-(L-Arginino)succinate <=> L-Arginine. Reaction R01086 (argH), as in step 3 of module M00844.
Step 6: L-Arginine <=> CO2 + Ammonia. Reaction R13308.

Methylcitrate cycle (module M00982, partly present)
Step 1: Oxaloacetate + Propanoyl-CoA <=> 2-Methylcitrate. Reaction R00931.
Step 2: 2-Methylcitrate <=> 2-Methyl-trans-aconitate. Reaction R11263.
Step 3: 2-Methyl-trans-aconitate <=> (Z)-But-2-ene-1,2,3-tricarboxylate. Reaction R11264.
Step 4: (Z)-But-2-ene-1,2,3-tricarboxylate <=> (2S,3R)-3-Hydroxybutane-1,2,3-tricarboxylate. (2S,3R)-3-Hydroxybutane-1,2,3-tricarboxylate <=> (Z)-But-2-ene-1,2,3-tricarboxylate + H2O (R04425, EC 4.2.1.99). Catalysed by aconitate hydratase A / 2-methylisocitrate dehydratase: acnA.
Step 5: (2S,3R)-3-Hydroxybutane-1,2,3-tricarboxylate <=> Succinate. (2S,3R)-3-Hydroxybutane-1,2,3-tricarboxylate <=> Pyruvate + Succinate (R00409, EC 4.1.3.30). Catalysed by isocitrate/methylisocitrate lyase: HQR01_08685.
Step 6: Succinate <=> Fumarate. Reaction R02164 (HQR01_10420, HQR01_10105, sdhC, sdhD), as in step 8 of module M00009.
Step 7: Fumarate <=> (S)-Malate. Reaction R01082 (HQR01_05595, fumC), as in step 9 of module M00009.
Step 8: (S)-Malate <=> Oxaloacetate. Reaction R00342 (mdh), as in step 10 of module M00009.

Tyrosine degradation, tyrosine => homogentisate (module M00044, partly present)
Step 1: L-Tyrosine <=> 3-(4-Hydroxyphenyl)pyruvate. L-Tyrosine + 2-Oxoglutarate <=> 3-(4-Hydroxyphenyl)pyruvate + L-Glutamate (R00734, EC 2.6.1.57, 2.6.1.9). Catalysed by histidinol-phosphate aminotransferase: HQR01_03990; aromatic-amino-acid transaminase: HQR01_02985.
Step 2: 3-(4-Hydroxyphenyl)pyruvate <=> Homogentisate. 3-(4-Hydroxyphenyl)pyruvate + Oxygen <=> Homogentisate + CO2 (R02521, EC 1.13.11.27). Catalysed by 4-hydroxyphenylpyruvate dioxygenase: hppD (HQR01_09770).
Step 3: Homogentisate <=> 4-Maleylacetoacetate. Reaction R02519.
Step 4: 4-Maleylacetoacetate <=> 4-Fumarylacetoacetate (R03181, EC 5.2.1.2). Catalysed by maleylacetoacetate isomerase: maiA (HQR01_14370).
Step 5: 4-Fumarylacetoacetate <=> Acetoacetate + Fumarate. Acetoacetate + Fumarate <=> 4-Fumarylacetoacetate + H2O (R01364, EC 3.7.1.2). Catalysed by fumarylacetoacetase: HQR01_04285; fumarylacetoacetate (FAA) hydrolase: HQR01_14365.

Assimilatory sulfate reduction, sulfate => H2S (module M00176, partly present)
Step 1: Sulfate <=> Adenylyl sulfate. ATP + Sulfate <=> Diphosphate + Adenylyl sulfate (R00529, EC 2.7.7.4). Catalysed by bifunctional enzyme CysN/CysC: cysN (HQR01_14215); sulfate adenylyltransferase subunit 2: cysD (HQR01_14220).
Step 2: Adenylyl sulfate <=> 3'-Phosphoadenylyl sulfate. ATP + Adenylyl sulfate <=> ADP + 3'-Phosphoadenylyl sulfate (R00509, EC 2.7.1.25). Catalysed by bifunctional enzyme CysN/CysC: cysN.
Step 3: 3'-Phosphoadenylyl sulfate <=> Sulfite. Thioredoxin + 3'-Phosphoadenylyl sulfate <=> Thioredoxin disulfide + Sulfite + Adenosine 3',5'-bisphosphate (R02021, EC 1.8.4.8). Catalysed by phosphoadenosine phosphosulfate reductase: HQR01_01290.
Step 4: Sulfite <=> Hydrogen sulfide. Hydrogen sulfide + 3 NADP+ + 3 H2O <=> Sulfite + 3 NADPH + 3 H+ (R00858, EC 1.8.1.2). Catalysed by sulfite reductase (NADPH) hemoprotein beta-component: HQR01_01300.

Fatty acid biosynthesis, initiation (module M00082, partly present)
Step 1: Acetyl-CoA <=> Malonyl-CoA. ATP + Acetyl-CoA + HCO3- <=> ADP + Orthophosphate + Malonyl-CoA (R00742, EC 6.4.1.2). Catalysed by acetyl-CoA carboxylase, biotin carboxylase subunit: accC (HQR01_07090); acetyl-CoA carboxylase carboxyl transferase subunit alpha: HQR01_08370; acetyl-CoA carboxylase carboxyl transferase subunit beta: HQR01_10965.
Step 2: Malonyl-CoA <=> Malonyl-[acyl-carrier protein]. Malonyl-CoA + Acyl-carrier protein <=> CoA + Malonyl-[acyl-carrier protein] (R01626, EC 2.3.1.39). Catalysed by [acyl-carrier-protein] S-malonyltransferase: fabD (HQR01_10660).
Step 3: From the substrate of step 1: Acetyl-CoA <=> Acetyl-[acyl-carrier protein]. Reaction R01624.
Step 4: Acetyl-[acyl-carrier protein] + Malonyl-[acyl-carrier protein] <=> Acetoacetyl-[acp]. Reaction R04355 (fabF), as in step 1 of module M00083.
Alternative to steps 3-4: Acetyl-CoA + Malonyl-[acyl-carrier protein] <=> Acetoacetyl-[acp]. Acetyl-CoA + Malonyl-[acyl-carrier protein] <=> Acetoacetyl-[acp] + CoA + CO2 (R10707, EC 2.3.1.180). Catalysed by 3-oxoacyl-[acyl-carrier-protein] synthase III: HQR01_02255.

Adenine ribonucleotide degradation, AMP => Urate (module M00958, partly present)
Step 1: AMP <=> IMP. Reaction R00181.
Step 2: IMP <=> Inosine. IMP + H2O <=> Inosine + Orthophosphate (R01126, EC 3.1.3.5). Catalysed by 5'/3'-nucleotidase: surE (HQR01_12050).
Step 3: From the substrate of step 1: AMP <=> Adenosine. AMP + H2O <=> Adenosine + Orthophosphate (R00183, EC 3.1.3.5). Catalysed by 5'/3'-nucleotidase: surE.
Step 4: Adenosine <=> Inosine. Adenosine + H2O <=> Inosine + Ammonia (R01560, EC 3.5.4.4). Catalysed by purine-nucleoside/S-methyl-5'-thioadenosine phosphorylase / adenosine deaminase: pgeF (HQR01_06175).
Step 5: Inosine <=> Hypoxanthine. Inosine + Orthophosphate <=> Hypoxanthine + alpha-D-Ribose 1-phosphate (R01863, EC 2.4.2.1). Catalysed by purine-nucleoside/S-methyl-5'-thioadenosine phosphorylase / adenosine deaminase: pgeF.
Step 6: Hypoxanthine <=> Xanthine. Reaction R01768 or R01769.
Step 7: Xanthine <=> Urate. Reaction R02103 or R02107.

C10-C20 isoprenoid biosynthesis, bacteria (module M00364, partly present)
Step 1: Dimethylallyl diphosphate + Isopentenyl diphosphate <=> Geranyl diphosphate. Dimethylallyl diphosphate + Isopentenyl diphosphate <=> Diphosphate + Geranyl diphosphate (R01658, EC 2.5.1.1). Catalysed by farnesyl diphosphate synthase: HQR01_08960; geranylgeranyl diphosphate synthase, type II: HQR01_14960.
Step 2: Geranyl diphosphate + Isopentenyl diphosphate <=> trans,trans-Farnesyl diphosphate. Geranyl diphosphate + Isopentenyl diphosphate <=> Diphosphate + trans,trans-Farnesyl diphosphate (R02003, EC 2.5.1.10). Catalysed by farnesyl diphosphate synthase: HQR01_08960; geranylgeranyl diphosphate synthase, type II: HQR01_14960.
Step 3: trans,trans-Farnesyl diphosphate + Isopentenyl diphosphate <=> Geranylgeranyl diphosphate. trans,trans-Farnesyl diphosphate + Isopentenyl diphosphate <=> Diphosphate + Geranylgeranyl diphosphate (R02061, EC 2.5.1.29). Catalysed by geranylgeranyl diphosphate synthase, type II: HQR01_14960.

Methionine degradation (module M00035, partly present)
Step 1: L-Methionine <=> S-Adenosyl-L-methionine. Orthophosphate + Diphosphate + S-Adenosyl-L-methionine <=> ATP + L-Methionine + H2O (R00177, EC 2.5.1.6). Catalysed by S-adenosylmethionine synthetase: HQR01_06735.
Step 2: S-Adenosyl-L-methionine <=> S-Adenosyl-L-homocysteine. S-Adenosyl-L-methionine + DNA cytosine <=> S-Adenosyl-L-homocysteine + 5-Methylcytosine in DNA (R04858, EC 2.1.1.37). Catalysed by DNA (cytosine-5)-methyltransferase 1: HQR01_14890.
Step 3: S-Adenosyl-L-homocysteine <=> L-Homocysteine. S-Adenosyl-L-homocysteine + H2O <=> Adenosine + L-Homocysteine (R00192, EC 3.13.2.1). Catalysed by adenosylhomocysteinase: HQR01_08425.
Step 4: L-Serine + L-Homocysteine <=> L-Cystathionine. Reaction R01290.

CMP-KDO biosynthesis, ribulose-5P => CMP-KDO (module M00063, partly present)
Step 1: D-Ribulose 5-phosphate <=> D-Arabinose 5-phosphate. D-Arabinose 5-phosphate <=> D-Ribulose 5-phosphate (R01530, EC 5.3.1.13). Catalysed by arabinose-5-phosphate isomerase: HQR01_13485.
Step 2: D-Arabinose 5-phosphate <=> 3-Deoxy-D-manno-octulosonate 8-phosphate. 3-Deoxy-D-manno-octulosonate 8-phosphate + Orthophosphate <=> Phosphoenolpyruvate + D-Arabinose 5-phosphate + H2O (R03254, EC 2.5.1.55). Catalysed by 2-dehydro-3-deoxyphosphooctonate aldolase (KDO 8-P synthase): kdsA (HQR01_13495).
Step 3: 3-Deoxy-D-manno-octulosonate 8-phosphate <=> 3-Deoxy-D-manno-octulosonate. Reaction R03350.
Step 4: 3-Deoxy-D-manno-octulosonate <=> CMP-3-deoxy-D-manno-octulosonate. CTP + 3-Deoxy-D-manno-octulosonate <=> Diphosphate + CMP-3-deoxy-D-manno-octulosonate (R03351, EC 2.7.7.38). Catalysed by 3-deoxy-manno-octulosonate cytidylyltransferase (CMP-KDO synthetase): HQR01_13490.

C1-unit interconversion, prokaryotes (module M00140, partly present)
Step 1: Tetrahydrofolate <=> 5,10-Methylenetetrahydrofolate. 5,10-Methylenetetrahydrofolate + Glycine + H2O <=> Tetrahydrofolate + L-Serine (R00945, EC 2.1.2.1). Catalysed by glycine hydroxymethyltransferase: HQR01_09050.
Step 2: 5,10-Methylenetetrahydrofolate <=> 5,10-Methenyltetrahydrofolate. 5,10-Methylenetetrahydrofolate + NADP+ <=> 5,10-Methenyltetrahydrofolate + NADPH (R01220, EC 1.5.1.5). Catalysed by methylenetetrahydrofolate dehydrogenase (NADP+) / methenyltetrahydrofolate cyclohydrolase: folD (HQR01_04325).
Step 3: 5,10-Methenyltetrahydrofolate <=> 10-Formyltetrahydrofolate. 5,10-Methenyltetrahydrofolate + H2O <=> 10-Formyltetrahydrofolate + H+ (R01655, EC 3.5.4.9). Catalysed by methylenetetrahydrofolate dehydrogenase (NADP+) / methenyltetrahydrofolate cyclohydrolase: folD.
Step 4: 10-Formyltetrahydrofolate <=> Tetrahydrofolate. Reaction R00943.

Pantothenate biosynthesis, valine/L-aspartate => pantothenate (module M00119, partly present)
Step 1: L-Valine <=> 3-Methyl-2-oxobutanoic acid. Reaction R01214 (HQR01_08270, HQR01_09555), as in step 5 of module M00019.
Step 2: 3-Methyl-2-oxobutanoic acid <=> 2-Dehydropantoate. 5,10-Methylenetetrahydrofolate + 3-Methyl-2-oxobutanoic acid + H2O <=> Tetrahydrofolate + 2-Dehydropantoate (R01226, EC 2.1.2.11). Catalysed by 3-methyl-2-oxobutanoate hydroxymethyltransferase: panB (HQR01_08735), panB (HQR01_13625).
Step 3: 2-Dehydropantoate <=> (R)-Pantoate. Reaction R02472.
Step 4: New starting compound: L-Aspartate <=> beta-Alanine. Reaction R00489.
Step 5: (R)-Pantoate + beta-Alanine <=> Pantothenate. ATP + (R)-Pantoate + beta-Alanine <=> AMP + Diphosphate + Pantothenate (R02473, EC 6.3.2.1). Catalysed by pantoate--beta-alanine ligase: HQR01_06215.

Propanoyl-CoA metabolism, propanoyl-CoA => succinyl-CoA (module M00741, partly present)
Step 1: Propanoyl-CoA <=> (S)-Methylmalonyl-CoA. ATP + Propanoyl-CoA + HCO3- <=> ADP + Orthophosphate + (S)-Methylmalonyl-CoA (R01859, EC 6.4.1.3). Catalysed by propionyl-CoA carboxylase alpha subunit: HQR01_08330.
Step 2: (S)-Methylmalonyl-CoA <=> (R)-Methylmalonyl-CoA. (R)-Methylmalonyl-CoA <=> (S)-Methylmalonyl-CoA (R02765, EC 5.1.99.1). Catalysed by methylmalonyl-CoA/ethylmalonyl-CoA epimerase: mce (HQR01_08300).
Step 3: (R)-Methylmalonyl-CoA <=> Succinyl-CoA (R00833, EC 5.4.99.2). Catalysed by methylmalonyl-CoA mutase: scpA (HQR01_08315).

Isoleucine biosynthesis, pyruvate => 2-oxobutanoate (module M00535, partly present)
Step 1: Pyruvate <=> (R)-2-Methylmalate. Reaction R07399.
Step 2: (R)-2-Methylmalate <=> 2-Methylmaleate. (R)-2-Methylmalate <=> 2-Methylmaleate + H2O (R03896, EC 4.2.1.35). Catalysed by 3-isopropylmalate/(R)-2-methylmalate dehydratase large subunit: leuC; 3-isopropylmalate/(R)-2-methylmalate dehydratase small subunit: leuD.
Step 3: 2-Methylmaleate <=> D-erythro-3-Methylmalate. 2-Methylmaleate + H2O <=> D-erythro-3-Methylmalate (R03898, EC 4.2.1.35). Catalysed by 3-isopropylmalate/(R)-2-methylmalate dehydratase large subunit: leuC; 3-isopropylmalate/(R)-2-methylmalate dehydratase small subunit: leuD.
Step 4: D-erythro-3-Methylmalate <=> 2-Oxobutanoate. 2-Oxobutanoate + CO2 + NADH + H+ <=> D-erythro-3-Methylmalate + NAD+ (R00994, EC 1.1.1.85). Catalysed by 3-isopropylmalate dehydrogenase: leuB.

Arginine succinyltransferase pathway, arginine => glutamate (module M00879, partly present)
Step 1: L-Arginine <=> N2-Succinyl-L-arginine. Succinyl-CoA + L-Arginine <=> CoA + N2-Succinyl-L-arginine (R00832, EC 2.3.1.109). Catalysed by arginine N-succinyltransferase: HQR01_02565.
Step 2: N2-Succinyl-L-arginine <=> N2-Succinyl-L-ornithine. N2-Succinyl-L-arginine + 2 H2O <=> N2-Succinyl-L-ornithine + CO2 + 2 Ammonia (R04189, EC 3.5.3.23). Catalysed by succinylarginine dihydrolase: HQR01_02570.
Step 3: N2-Succinyl-L-ornithine <=> N-Succinyl-L-glutamate 5-semialdehyde. Reaction R04217.
Step 4: N-Succinyl-L-glutamate 5-semialdehyde <=> N-Succinyl-L-glutamate. N-Succinyl-L-glutamate 5-semialdehyde + NAD+ + H2O <=> N-Succinyl-L-glutamate + NADH + H+ (R05049, EC 1.2.1.71). Catalysed by succinylglutamic semialdehyde dehydrogenase: astD (HQR01_00175).
Step 5: N-Succinyl-L-glutamate <=> L-Glutamate. Reaction R00411.

Thiamine salvage pathway, HMP/HET => TMP (module M00899, partly present)
Step 1: 5-(2-Hydroxyethyl)-4-methylthiazole <=> 4-Methyl-5-(2-phosphooxyethyl)thiazole. Reaction R04448.
Step 2: New starting compound: 4-Amino-5-hydroxymethyl-2-methylpyrimidine <=> 4-Amino-2-methyl-5-(phosphooxymethyl)pyrimidine. ATP + 4-Amino-5-hydroxymethyl-2-methylpyrimidine <=> ADP + 4-Amino-2-methyl-5-(phosphooxymethyl)pyrimidine (R03471, EC 2.7.1.49). Catalysed by hydroxymethylpyrimidine/phosphomethylpyrimidine kinase: thiD.
Step 3: 4-Amino-2-methyl-5-(phosphooxymethyl)pyrimidine <=> 4-Amino-5-hydroxymethyl-2-methylpyrimidine diphosphate. Reaction R04509 (thiD), as in step 7 of module M00127.
Step 4: 4-Amino-5-hydroxymethyl-2-methylpyrimidine diphosphate + 4-Methyl-5-(2-phosphooxyethyl)thiazole <=> Thiamin monophosphate. 4-Amino-5-hydroxymethyl-2-methylpyrimidine diphosphate + 4-Methyl-5-(2-phosphooxyethyl)thiazole <=> Diphosphate + Thiamin monophosphate (R03223, EC 2.5.1.3). Catalysed by thiamine-phosphate pyrophosphorylase: HQR01_04645, HQR01_08635.

Guanine ribonucleotide degradation, GMP => Urate (module M00959, partly present)
Step 1: GMP <=> Guanosine. GMP + H2O <=> Guanosine + Orthophosphate (R01227, EC 3.1.3.5). Catalysed by 5'/3'-nucleotidase: surE.
Step 2: Guanosine <=> Guanine. Guanosine + Orthophosphate <=> Guanine + alpha-D-Ribose 1-phosphate (R02147, EC 2.4.2.1). Catalysed by purine-nucleoside/S-methyl-5'-thioadenosine phosphorylase / adenosine deaminase: pgeF.
Step 3: Guanine <=> Xanthine. Reaction R01676.
Step 4: Xanthine <=> Urate. Reaction R02103 or R02107.

Lutein biosynthesis, plants, lycopene => lutein (module M01040, partly present)
Step 1: Lycopene <=> delta-Carotene. Reaction R06963.
